Lactobacillus salivarius strain An63 (Tjmoutinho/Lactobacillus): Propanoate metabolism
Organism: Ligilactobacillus salivarius
8 reactions and 10 genes.
The model file names no subsystems; reactions are grouped by the subsystem or pathway that their identifiers have in BiGG, VMH, KEGG or MetaCyc, so a group may be only a fragment of its pathway.

1. (S)-2-Methyl-3-oxopropanoyl-CoA:pyruvate carboxyltransferase (rxn00678_c), EC 2.1.3.1
   Pyruvate + D-methylmalonyl-CoA ⇌ Oxaloacetate + Propionyl-CoA  (cytosol)
   Genes: 1624__SBML_DOTLSBML_DOT__peg_._960

2. Malonyl-CoA:pyruvate carboxytransferase (rxn00258_c), EC 2.1.3.1
   Pyruvate + Malonyl-CoA ⇌ Acetyl-CoA + Oxaloacetate  (cytosol)
   Genes: 1624__SBML_DOTLSBML_DOT__peg_._960

3. propanoyl-CoA:formate C-propanoyltransferase (rxn04794_c), EC 2.3.1.-, 2.3.1.54
   CoA + 2-Oxobutyrate ⇌ Formate + Propionyl-CoA  (cytosol)
   Genes: 1624__SBML_DOTLSBML_DOT__peg_._287

4. propanoyl-CoA:phosphate propanoyltransferase (rxn00670_c), EC 2.3.1.-, 2.3.1.222, 2.3.1.8
   Phosphate + Propionyl-CoA ⇌ CoA + Propionyl phosphate  (cytosol)
   Genes: 1624__SBML_DOTLSBML_DOT__peg_._770

5. ATP:propanoate phosphotransferase (rxn00985_c), EC 2.7.2.1, 2.7.2.15
   ATP + Propionate ⇌ ADP + Propionyl phosphate  (cytosol)
   Genes: 1624__SBML_DOTLSBML_DOT__peg_._1039 or 1624__SBML_DOTLSBML_DOT__peg_._1523

6. 3-oxopropanoate:NADP+ oxidoreductase (CoA-malonylating) (rxn00532_c), EC 1.2.1.-, 1.2.1.18, 1.2.1.75
   NADP + CoA + 3-Oxopropanoate ⇌ NADPH + H+ + Malonyl-CoA  (cytosol)
   Genes: 1624__SBML_DOTLSBML_DOT__peg_._1277

7. (S)-Methylmalonyl-CoA hydrolase (rxn01995_c), EC 3.1.2.17
   H2O + D-methylmalonyl-CoA ⇌ CoA + H+ + Methylmalonate  (cytosol)
   Genes: 1624__SBML_DOTLSBML_DOT__peg_._472

8. 2-Hydroxybutyrate:NAD+ oxidoreductase (rxn00741_c), EC 1.1.1.27
   NAD + 2-Hydroxybutyrate ⇌ NADH + H+ + 2-Oxobutyrate  (cytosol)
   Genes: 1624__SBML_DOTLSBML_DOT__peg_._1093 or 1624__SBML_DOTLSBML_DOT__peg_._1361 or 1624__SBML_DOTLSBML_DOT__peg_._182